Nicotinate and nicotinamide metabolism in Mycoplasmoides pneumoniae M129
Subsystem of Mycoplasma_pneumoniae_M129_SEED_model (yw595/SEED), a genome-scale metabolic model of Mycoplasmoides pneumoniae M129. It holds 7 reactions and 6 genes.
The model file names no subsystems; reactions are grouped by the subsystem or pathway that their identifiers have in BiGG, VMH, KEGG or MetaCyc, so a group may be only a fragment of its pathway.

reaction | equation | compartment | EC | gene rule | PMID
Nicotinamide-nucleotide:pyrophosphate | PPi + Nicotinamide ribonucleotide <-> H+ + PRPP + Nicotinamide | cytosol | 2.4.2.12 | peg.47 | -
N-Ribosylnicotinamide:orthophosphate ribosyltransferase | Phosphate + N-Ribosylnicotinamide <-> Nicotinamide + Ribose 1-phosphate | cytosol | 2.4.2.1 | peg.62 | -
Nicotinate D-ribonucleoside:orthophosphate ribosyltransferase | Phosphate + Nicotinate D-ribonucleoside <-> Niacin + Ribose 1-phosphate | cytosol | 2.4.2.1 | peg.62 | -
ATP:nicotinamide-nucleotide adenylyltransferase | ATP + Nicotinate ribonucleotide <-> PPi + Deamido-NAD | cytosol | 2.7.7.18 | peg.336 | -
Deamino-NAD+:ammonia ligase (AMP-forming) | ATP + NH3 + Deamido-NAD -> NAD + PPi + AMP | cytosol | 6.3.1.5, 6.3.5.1 | peg.563 | -
ATP:NAD+ 2'-phosphotransferase | ATP + NAD <-> NADP + ADP | cytosol | 2.7.1.23 | peg.267 | -
ATP:nicotinamide-nucleotide adenylyltransferase | ATP + Nicotinamide ribonucleotide <-> NAD + PPi | cytosol | 2.7.7.18 | GAPFILLING | -